Path2Models BMID000000142140: Reactions with no subsystem
Organism: Dactylococcopsis salina PCC 8305
15 reactions and 20 genes.

1. O3-acetyl-L-serine:thiosulfate 2-amino-2-carboxyethyltransferase (reducing, L-cysteine-forming), EC 2.5.1.47, 2.5.1.49, 4.2.99.8
   H(+) + thioredoxin + trioxidosulfanidosulfate(1-) + O-acetyl-L-serine zwitterion <-> thioredoxin disulfide + acetate + L-cysteine zwitterion + HSO(3)(-)  (intracellular)
   Genes: Dacsa_0138 or Dacsa_0440
   KEGG R04859

2. citrate oxaloacetate-lyase (forming acetate from the pro-S carboxymethyl group of citrate), EC 4.1.3.6
   citrate <-> acetate + oxaloacetate  (intracellular)
   Genes: Dacsa_2516
   KEGG R00362

3. 2-Acetolactate pyruvate-lyase (carboxylating), EC 2.2.1.6
   pyruvate + 2-Hydroxyethyl-ThPP <-> H(+) + 2-acetyllactate + Thiamine diphosphate  (intracellular)
   Genes: Dacsa_3360 or Dacsa_3518
   KEGG R03050, R04672

4. citrate hydroxymutase, EC 4.2.1.3
   isocitrate(3-) <-> citrate  (intracellular)
   Genes: Dacsa_3345
   KEGG R01324

5. 2-oxoglutarate:[dihydrolipoyllysine-residue succinyltransferase]-lipoyllysine 2-oxidoreductase (decarboxylating, acceptor-succinylating), EC 1.2.4.2
   2 H(+) + 2-oxoglutarate + Enzyme N6-(lipoyl)lysine <-> CO(2) + [Dihydrolipoyllysine-residue succinyltransferase] S-succinyldihydrolipoyllysine  (intracellular)
   Genes: Dacsa_3356
   KEGG R01700

6. pyruvate:NAD+ 2-oxidoreductase (CoA-acetylating), EC 1.2.1.-, 1.2.1.51, 1.2.4.1, 1.8.1.4, 2.3.1.12
   CoA + pyruvate + NAD(+) <-> NADH(2-) + CO(2) + acetyl-CoA(4-)  (intracellular)
   Genes: Dacsa_1160 or Dacsa_1250 or Dacsa_1750 or Dacsa_2317 or Dacsa_3356
   KEGG R00209

7. Acetyl-CoA:carbon-dioxide ligase (ADP-forming), EC 6.4.1.2
   acetyl-CoA(4-) + Carboxybiotin-carboxyl-carrier protein <-> malonyl-CoA(5-) + Holo-[carboxylase]  (intracellular)
   Genes: Dacsa_0826 or Dacsa_1735 or Dacsa_2181 or Dacsa_2806
   KEGG R04386

8. biotin-carboxyl-carrier-protein:carbon-dioxide ligase (ADP-forming), EC 6.3.4.14
   ATP + bicarbonate + Holo-[carboxylase] <-> Carboxybiotin-carboxyl-carrier protein + ADP + phosphate  (intracellular)
   Genes: Dacsa_0826 or Dacsa_1735 or Dacsa_2181 or Dacsa_2806
   KEGG R04385

9. 2-Oxoglutarate dehydrogenase complex, EC 1.2.1.52, 1.2.4.2, 1.8.1.4, 2.3.1.61
   CoA + 2-oxoglutarate + NAD(+) <-> NADH(2-) + CO(2) + succinyl-CoA(5-)  (intracellular)
   Genes: Dacsa_3356
   KEGG R08549

10. RXN-13158.c, EC 1.1.1.85
   NAD(+) + (2R,3S)-3-isopropylmalate(2-) <-> NADH(2-) + CO(2) + 4-methyl-2-oxopentanoate  (intracellular)
   Genes: Dacsa_1697
   KEGG R10052

11. L-Histidinol:NAD+ oxidoreductase, EC 1.1.1.23
   3 H(+) + 2 NADH(2-) + L-histidine zwitterion <-> L-histidinol(1+) + H2O + 2 NAD(+)  (intracellular)
   Genes: Dacsa_0625
   KEGG R01158

12. 3-isopropylmalate dehydratase, EC 4.2.1.33
   (2S)-2-isopropylmalate(2-) <-> (2R,3S)-3-isopropylmalate(2-)  (intracellular)
   Genes: Dacsa_2153 or Dacsa_2154
   KEGG R10170

13. BIOMASS_REACTION
   glycine + L-tyrosine zwitterion + L-aspartate(1-) + L-lysinium(1+) + L-threonine zwitterion + L-isoleucine zwitterion + L-leucine zwitterion + L-valine zwitterion + L-argininium(1+) + L-asparagine zwitterion + glutamate(1-) + L-glutamine zwitterion + L-proline + L-histidine zwitterion + L-alanine zwitterion + L-serine + L-cysteine zwitterion + L-methionine zwitterion + L-phenylalanine + L-tryptophan zwitterion + AMP + GMP(3-) + CMP + UMP(2-) + dAMP + dGMP(2-) + dCMP(2-) + dTMP + glycogen + ATP -> ADP + phosphate + biomass  (biomass)

14. R07465
   2-iminoacetate + C15815 + L-tyrosine zwitterion <-> 4-methyl-5-(2-phosphonatooxyethyl)thiazole(2-)  (intracellular)
   Genes: Dacsa_1445
   KEGG R07465

15. R07464
   4-methyl-5-(2-phosphonatooxyethyl)thiazole(2-) <-> C15815 + 1-deoxy-D-xylulose 5-phosphate(2-) + L-tyrosine zwitterion  (intracellular)
   Genes: Dacsa_1445
   KEGG R07464